AOryzifermentans (Anna-cell/mimeco): methylglyoxal degradation V
Organism: an organism or community that the file does not name
3 reactions and 7 genes.

1. Pyruvaldehyde:NAD+ oxidoreductase (rxn00149_c0), EC 1.2.1.22
   H2O + NAD + 2-Oxopropanal → 2 H+ + Pyruvate + NADH  (cytosol)
   Genes: WP_006116615.1 or WP_063353568.1 or WP_089179393.1 or WP_089179402.1 or WP_089179531.1

2. (S)-lactaldehyde:NAD+ oxidoreductase (rxn01053_c0), EC 1.2.1.21
   H2O + NAD + L-Lactaldehyde → 2 H+ + NADH + L-Lactate  (cytosol)
   Genes: WP_006116615.1 or WP_063353568.1 or WP_089179393.1 or WP_089179402.1 or WP_089179531.1

3. (S)-Lactate:ferricytochrome-c 2-oxidoreductase (rxn00145_c0), EC 1.1.2.3
   2 Cytochrome c3+ + L-Lactate → 2 H+ + Pyruvate + 2 Cytochrome c2+  (cytosol)
   Genes: WP_035352553.1 or WP_063353527.1